Peptidoglycan biosynthesis in an organism or community that the file does not name
Subsystem of bin9_IDBA_re-assembly_contigs.fa_assembly.RAST.mdl (vicru93/Community-scale-metabolic-modelling-in-AD), a genome-scale metabolic model of an organism or community that the file does not name. It holds 5 reactions and 6 genes.
The model file names no subsystems; reactions are grouped by the subsystem or pathway that their identifiers have in BiGG, VMH, KEGG or MetaCyc, so a group may be only a fragment of its pathway.

- ATP + Ala-Ala + UDP-N-acetylmuramoyl-L-alanyl-gamma-D-glutamyl-L-lysine -> ADP + Phosphate + H+ + UDPMurAc(oyl-L-Ala-D-gamma-Glu-L-Lys-D-Ala-D-Ala) in the cytosol. UDP-N-acetylmuramoyl-L-alanyl-D-glutamyl-L-lysine:alanyl-D-alanine (EC 6.3.2.10), encoded by bin9_IDBA_re-assembly_contigs.fa_assembly.RAST.CDS.510 and bin9_IDBA_re-assembly_contigs.fa_assembly.RAST.CDS.510_mRNA. Rhea 16086; KEGG R04573.
- Undecaprenylphosphate + UDPMurAc(oyl-L-Ala-D-gamma-Glu-L-Lys-D-Ala-D-Ala) <-> UMP + MurAc(oyl-L-Ala-D-gamma-Glu-L-Lys-D-Ala-D-Ala)-diphospho- undecaprenol in the cytosol. UDPMurAc(oyl-L-Ala-D-gamma-Glu-L-Lys-D-Ala-D-Ala):undecaprenyl-phosphate phospho-N-acetylmuramoyl-pentapeptide-transferase (EC 2.7.8.13), encoded by bin9_IDBA_re-assembly_contigs.fa_assembly.RAST.CDS.509 and bin9_IDBA_re-assembly_contigs.fa_assembly.RAST.CDS.509_mRNA. KEGG R05629; MetaNetX MNXR132731, MNXR109724.
- Undecaprenylphosphate + UDP-N-acetylmuramoyl-L-alanyl-D-glutamyl-6-carboxy-L-lysyl-D-alanyl- D-alanine <-> UMP + Undecaprenyl-diphospho-N-acetylmuramoyl-L-alanyl-D-glutamyl-meso-2-6-diaminopimeloyl-D-alanyl-D-alanine in the cytosol. UDP-N-acetylmuramoyl-L-alanyl-gamma-D-glutamyl-meso-2,6-diaminopimeloyl-D-alanyl-D-alanine:undecaprenyl-phosphate phospho-N-acetylmuramoyl-pentapeptide-transferase (EC 2.7.8.13), encoded by bin9_IDBA_re-assembly_contigs.fa_assembly.RAST.CDS.509 and bin9_IDBA_re-assembly_contigs.fa_assembly.RAST.CDS.509_mRNA. Rhea 28389, 28387; KEGG R05630; MetaNetX MNXR139385, MNXR142080.
- UDP-N-acetylglucosamine + Undecaprenyl-diphospho-N-acetylmuramoyl-L-alanyl-D-glutamyl-meso-2-6-diaminopimeloyl-D-alanyl-D-alanine -> Undecaprenyl-diphospho-N-acetylmuramoyl--N-acetylglucosamine-L-ala-D-glu-meso-2-6-diaminopimeloyl-D-ala-D-ala + UDP in the cytosol. UDP-N-acetyl-D-glucosamine:undecaprenyl-diphospho-N-acetylmuramoyl-L-alanyl-gamma-D-glutamyl-meso-2,6-diaminopimeloyl-D-alanyl-D-alanine 4-beta-N-acetylglucosaminlytransferase (EC 2.4.1.227), no gene assigned. Rhea 31230; KEGG R05032; MetaNetX MNXR105037, MNXR139325.
- H2O + Bactoprenyl diphosphate -> Phosphate + 2 H+ + Undecaprenylphosphate in the cytosol. Undecaprenyl-diphosphate phosphohydrolase (EC 3.6.1.27), encoded by bin9_IDBA_re-assembly_contigs.fa_assembly.RAST.CDS.1141_mRNA and bin9_IDBA_re-assembly_contigs.fa_assembly.RAST.CDS.1141. Rhea 28097, 28095; KEGG R05627; MetaNetX MNXR134586, MNXR109723.

Genes: bin9_IDBA_re-assembly_contigs.fa_assembly.RAST.CDS.509, bin9_IDBA_re-assembly_contigs.fa_assembly.RAST.CDS.509_mRNA, bin9_IDBA_re-assembly_contigs.fa_assembly.RAST.CDS.510, bin9_IDBA_re-assembly_contigs.fa_assembly.RAST.CDS.510_mRNA, bin9_IDBA_re-assembly_contigs.fa_assembly.RAST.CDS.1141_mRNA, bin9_IDBA_re-assembly_contigs.fa_assembly.RAST.CDS.1141